3-phosphoinositide biosynthesis in an organism or community that the file does not name
Subsystem of Prokaryote_Universal (emmamglass/reconstructor), a genome-scale metabolic model of an organism or community that the file does not name. It holds 8 reactions.
The model file names no subsystems; reactions are grouped by the subsystem or pathway that their identifiers have in BiGG, VMH, KEGG or MetaCyc, so a group may be only a fragment of its pathway.

- ATP + 1-phosphatidyl-1D-myo-inositol <-> ADP + H+ + CPD-177 in the cytosol. Type Iii Phosphoinositide 3-Kinase (EC 2.7.1.137), no gene assigned.
- ATP + CPD-177 <-> ADP + H+ + 1-PHOSPHATIDYL-1D-MYO-INOSITOL-35-BISPH in the cytosol. Phosphatidylinositol 3-Phosphate 5-Kinase (EC 2.7.1.150), no gene assigned.
- H2O + 1-PHOSPHATIDYL-1D-MYO-INOSITOL-35-BISPH <-> Phosphate + CPD-177 in the cytosol. RXN-10938 (EC 3.1.3.-), no gene assigned.
- H2O + 1-PHOSPHATIDYL-1D-MYO-INOSITOL-35-BISPH <-> Phosphate + CPD-177 in the cytosol. RXN-10938 (EC 3.1.3.-), no gene assigned.
- H2O + 1-PHOSPHATIDYL-1D-MYO-INOSITOL-35-BISPH <-> Phosphate + CPD-177 in the cytosol. RXN-10938 (EC 3.1.3.-), no gene assigned.
- ATP + 1-phosphatidyl-1D-myo-inositol <-> ADP + H+ + CPD-177 in the cytosol. Pi3-Kinase (EC 2.7.1.137), no gene assigned.
- ATP + 1,2-diacyl-sn-glycero-3-phospho-(1'-myo-inositol-4',5'-bisphosphate <-> ADP + H+ + 1-phosphatidyl-1D-myo-inositol 3,4,5-triphosphate in the cytosol. Phosphatidylinositol-4,5-Bisphosphate 3-Kinase (EC 2.7.1.153), no gene assigned.
- ATP + CPD-1108 <-> ADP + H+ + 1-PHOSPHATIDYL-1D-MYO-INOSITOL-34-BISPH in the cytosol. C2-Domain-Containing Phosphoinositide 3-Kinase (EC 2.7.1.154), no gene assigned.